One subsystem of Path2Models BMID000000141487, a genome-scale metabolic model of Beutenbergia cavernae (strain ATCC BAA-8 / DSM 12333 / NBRC 16432): 5 reactions and 10 genes.
The model assigns no subsystems; reactions are grouped by the KEGG pathway of their KEGG reaction, so a group may be only a fragment of its pathway. Arrows are two-way because the pipeline did not curate directions.

1. Digalactosylceramide galactohydrolase, EC 3.2.1.22
   H2O + lactosyl-N-acylsphingosine <-> D-galactosyl-N-acylsphingosine + D-galactopyranose  (intracellular)
   Genes: Bcav_0943 or Bcav_2816

2. Acylneuraminyl hydrolase, EC 3.2.1.18
   H2O + GM4 <-> H(+) + N-acetylneuraminate + D-galactosyl-N-acylsphingosine  (intracellular)
   Genes: Bcav_1440

3. Sulfatide sulfohydrolase, EC 3.1.6.1, 3.1.6.8
   2 H(+) + D-galactosyl-N-acylsphingosine + sulfate <-> galactosylceramide sulfate + H2O  (intracellular)
   Genes: Bcav_0733 or Bcav_0762 or Bcav_2095 or Bcav_4108 or Bcav_4134 or MetaCyc_GI1Z_4033_MONOMER

4. R06099, EC 3.2.1.23
   H2O + lactosyl-N-acylsphingosine <-> beta-D-glucosyl-(1<->1)-ceramide + D-galactopyranose  (intracellular)
   Genes: Bcav_3379

5. UDP-galactose:beta-D-glucosyl-(1<->1)-ceramide beta-1,4-galactosyltransferase, EC 2.4.1.274, 2.4.1.275
   H(+) + UDP + lactosyl-N-acylsphingosine <-> beta-D-glucosyl-(1<->1)-ceramide + UDP-alpha-D-galactose  (intracellular)
   Genes: Bcav_3379

Subsystem: Sphingolipid metabolism